Path2Models BMID000000141910: Polyketide sugar unit biosynthesis
Organism: Streptococcus mutans serotype c (strain NN2025)
4 reactions and 8 genes.
The model assigns no subsystems; reactions are grouped by the KEGG pathway of their KEGG reaction, so a group may be only a fragment of its pathway. Arrows are two-way because the pipeline did not curate directions.

reaction | equation | compartment | EC | gene rule | PMID
MNXR19172_i: dTDP-6-deoxy-L-talose:NADP+ 4-oxidoreductase | H(+) + dTDP-4-dehydro-6-deoxy-L-mannose(2-) + NADPH <=> NADP(+) + dTDP-6-deoxy-beta-L-mannose | intracellular | 1.1.1.133, 1.1.1.134 | SmuNN2025_1190 or MetaCyc_GH9C_700_MONOMER or MetaCyc_GH9C_1247_MONOMER | -
MNXR20325_i: dTDP-4-dehydro-6-deoxy-D-glucose 3,5-epimerase | dTDP-4-dehydro-6-deoxy-L-mannose(2-) <=> dTDP-4-dehydro-6-deoxy-alpha-D-glucose | intracellular | 5.1.3.13 | SmuNN2025_0647 or MetaCyc_GH9C_700_MONOMER | -
MNXR5009_i: dTDPglucose 4,6-hydro-lyase | H2O + dTDP-4-dehydro-6-deoxy-alpha-D-glucose <=> dTDP-alpha-D-glucose | intracellular | 4.2.1.46 | SmuNN2025_0649 or MetaCyc_GH9C_702_MONOMER | -
MNXR31449_i: dTTP:alpha-D-glucose-1-phosphate thymidylyltransferase | H(+) + diphosphate(3-) + dTDP-alpha-D-glucose <=> H(+) + dTTP(3-) + alpha-D-glucose 1-phosphate(2-) | intracellular | 2.7.7.24, 2.7.7.33 | SmuNN2025_0646 or MetaCyc_GH9C_699_MONOMER | -

Genes: SmuNN2025_1190, MetaCyc_GH9C_700_MONOMER, MetaCyc_GH9C_1247_MONOMER, SmuNN2025_0647, SmuNN2025_0649, MetaCyc_GH9C_702_MONOMER, SmuNN2025_0646, MetaCyc_GH9C_699_MONOMER